Pseudomonas_aeruginosa_PAO1_SEED_model (yw595/SEED): Pyruvate Alanine Serine Interconversions
Organism: Pseudomonas aeruginosa PAO1
4 reactions and 5 genes.

1. L-Alanine:3-oxopropanoate aminotransferase (rxn00656), EC 2.6.1.18
   L-Alanine + 3-Oxopropanoate <=> Pyruvate + beta-Alanine  (cytosol)
   Genes: (peg.132) or (peg.300)

2. L-Alanine:3-oxopropanoate aminotransferase (rxn02925), EC 2.6.1.18
   L-Alanine + 3-Oxo-2-methylpropanoate <=> Pyruvate + L-3-Amino-isobutyrate  (cytosol)
   Genes: (peg.132) or (peg.300)

3. D-serine ammonia-lyase (rxn00166), EC 4.3.1.18
   D-Serine => NH3 + Pyruvate  (cytosol)
   Genes: peg.3357

4. L-serine ammonia-lyase (rxn00165), EC 4.3.1.15
   L-Serine => NH3 + Pyruvate  (cytosol)
   Genes: (peg.2443) or (peg.5376)

Genes: peg.132, peg.300, peg.3357, peg.2443, peg.5376